# De Novo Triacylglycerol Biosynthesis TG(15:0/18:2(9Z,12Z)/18:3(6Z,9Z,12Z)) (SMP0017317, PW018192)

Organism: Homo sapiens
Category: Metabolic

## Description
A triglyceride (TG, triacylglycerol, TAG, or triacylglyceride) is an ester derived from glycerol and three fatty acids. Triglycerides are the main constituents of body fat in humans and other animals, as well as vegetable fat. They are also present in the blood to enable the bidirectional transference of adipose fat and blood glucose from the liver, and are a major component of human skin oils. (Wikipedia) De novo biosynthesis of triglycerides is also known as the phosphatidic acid pathway, and it is mainly associated with the liver and adipose tissue. All membrane-localized enzymes are coloured dark green in the image. First, dihydroxyacetone phosphate (or glycerone phosphate) from glycolysis is used by the cytosolic enzyme glycerol-3-phosphate dehydrogenase [NAD(+)] to synthesize sn-glycerol 3-phosphate. Second, the mitochondrial outer membrane enzyme glycerol-3-phosphate acyltransferase esterifies an acyl-group to the sn-1 position of sn-glycerol 3-phosphate to form 1-acyl-sn-glycerol 3-phosphate (lysophosphatidic acid or LPA). The next three steps are localized to the endoplasmic reticulum membrane. The enzyme 1-acyl-sn-glycerol-3-phosphate acyltransferase converts LPA into phosphatidic acid (1,2-diacyl-sn-glycerol 3-phosphate) by esterifying an acyl-group to the sn-2 position of the glycerol backbone. Next, magnesium-dependent phosphatidate phosphatase catalyzes the conversion of phosphatidic acid into diacylglycerol. Last, the enzyme diacylglycerol O-acyltransferase synthesizes triacylglycerol from diacylglycerol and a fatty acyl-CoA.

## Reactions and transport
1. NADH + Dihydroxyacetone phosphate + Hydrogen Ion => NAD + Glycerol 3-phosphate; enzyme: Glycerol-3-phosphate dehydrogenase [NAD(+)], cytoplasmic (GPD1)
2. Pentadecanoyl-CoA + Glycerol 3-phosphate => Coenzyme A + LPA(15:0/0:0); enzyme: Glycerol-3-phosphate acyltransferase 1, mitochondrial (GPAM)
3. Linoleoyl-CoA + LPA(15:0/0:0) => Coenzyme A + PA(15:0/18:2(9Z,12Z)); enzyme: 1-acyl-sn-glycerol-3-phosphate acyltransferase alpha (AGPAT1)
4. Water + PA(15:0/18:2(9Z,12Z)) => DG(15:0/18:2(9Z,12Z)/0:0) + Phosphate; enzyme: Phosphatidate phosphatase LPIN1 (LPIN1)
5. DG(15:0/18:2(9Z,12Z)/0:0) + gamma-Linolenoyl-CoA => Coenzyme A + TG(15:0/18:2(9Z,12Z)/18:3(6Z,9Z,12Z)); enzyme: Diacylglycerol O-acyltransferase 1 (DGAT1)

## Linked pathways
Glycolysis via Dihydroxyacetone phosphate

## Proteins
Glycerol-3-phosphate acyltransferase 1, mitochondrial (GPAM, Q9HCL2); Glycerol-3-phosphate dehydrogenase [NAD(+)], cytoplasmic (GPD1, P21695); 1-acyl-sn-glycerol-3-phosphate acyltransferase alpha (AGPAT1, Q99943); Diacylglycerol O-acyltransferase 1 (DGAT1, O75907); Phosphatidate phosphatase LPIN1 (LPIN1, Q14693)

## Metabolites
Coenzyme A; DG(15:0/18:2(9Z,12Z)/0:0); Dihydroxyacetone phosphate; Glycerol 3-phosphate; Hydrogen Ion; LPA(15:0/0:0); Linoleoyl-CoA; NAD; NADH; PA(15:0/18:2(9Z,12Z)); Pentadecanoyl-CoA; Phosphate; TG(15:0/18:2(9Z,12Z)/18:3(6Z,9Z,12Z)); Water; gamma-Linolenoyl-CoA

## References
PMID 18238778, PMID 21873652, PMID 16214399, PMID 8944226, PMID 24549054, PMID 7772607, PMID 14702039, PMID 17974005